One subsystem of Model Exported from COBRA Toolbox (emilpaulitz/PCM), a genome-scale metabolic model of Arabidopsis thaliana: 5 reactions and 2 genes.

reaction | equation | compartment | EC | gene rule | PMID
L-Valine:2-oxoglutarate aminotransferase | alpha-Ketoglutarate, 2-Oxoglutarate + L-Valine <=> Glutamate + 3-Methyl-2-oxobutanoate | chloroplast | 2.6.1.42 | - | -
(R)-2,3-Dihydroxy-3-methylbutanoate hydro-lyase | (R)-2,3-dihydroxy-3-methylbutanoate <=> H2O, water + 3-Methyl-2-oxobutanoate | chloroplast | 4.2.1.9 | - | -
pyruvate:pyruvate acetaldehydetransferase (decarboxylating); | 2 Pyruvate + H+, proton => CO2, carbon dioxide + 2-Acetolactate | chloroplast | 2.2.1.6 | - | -
2,3-Dihydroxy-3-methylbutanoate:NADP+ oxidoreductase (isomerizing) | NADPH + H+, proton + 2-Acetolactate <=> NADP+ + (R)-2,3-dihydroxy-3-methylbutanoate | chloroplast | 1.1.1.86 | lcl_JAHRHJ020003813.1_prot_KAH9288478.1_1088 or lcl_JAHRHJ020003813.1_prot_KAH9288480.1_1090 | -
(R)-2,3-dihydroxy-3-methylbutanoate:NADP+ oxidoreductase (isomerizing) | NADP+ + (R)-2,3-dihydroxy-3-methylbutanoate <=> NADPH + H+, proton + 2-Acetolactate | chloroplast | 1.1.1.86 | lcl_JAHRHJ020003813.1_prot_KAH9288478.1_1088 or lcl_JAHRHJ020003813.1_prot_KAH9288480.1_1090 | -

Subsystem: MetaCyc:L-valine biosynthesis